pyrimidine deoxyribonucleotides de novo biosynthesis IV in Fusobacterium mortiferum ATCC 9817
Subsystem of Generated by homology with MetaCyc database (JunGeng/Microbiota-D3), a genome-scale metabolic model of Fusobacterium mortiferum ATCC 9817. It holds 4 reactions and 4 genes.

reaction | equation | compartment | EC | gene rule | PMID
dTDP kinase | ATP + dTDP -> ADP + dTTP | system | 2.7.4.6 | C4N19_RS02010 | -
CDP reductase | CDP + Red-Thioredoxin -> dCDP + Ox-Thioredoxin + H2O | system | 1.17.4.1 | C4N19_RS07560 or C4N19_RS07650 | -
dCDP kinase | ATP + dCDP -> ADP + dCTP | system | 2.7.4.6 | C4N19_RS02010 | -
dTMP synthase;thymidylate synthase;5,10-methylenetetrahydrofolate:dUMP C-methyltransferase | dUMP + (-)CH2H4folate -> DIHYDROFOLATE-GLU-N + dTMP | system | 2.1.1.45 | thyA | -

Genes: C4N19_RS02010, C4N19_RS07560, C4N19_RS07650, thyA